NT5003 (franciscozorrilla/melanie_screen_GEMs): Butanoate metabolism
Organism: an organism or community that the file does not name
3 reactions and 3 genes.
The model file names no subsystems; reactions are grouped by the subsystem or pathway that their identifiers have in BiGG, VMH, KEGG or MetaCyc, so a group may be only a fragment of its pathway.

reaction | equation | compartment | EC | gene rule | PMID
BUTKr: Butyrate kinase | ATP + Butyrate (n-C4:0) → ADP + Butanoyl phosphate | cytosol | 2.7.2.7 | NZ_CP069563_1_3018 | -
PBUTT: Phosphate butyryltransferase | Butanoyl-CoA + Phosphate ⇌ CoA + Butanoyl phosphate | cytosol | 2.3.1.19 | NZ_CP069563_1_3017 | -
HCO3E: HCO3 equilibration reaction | CO2 + H2O ⇌ H+ + Bicarbonate | cytosol | 4.2.1.1 | NZ_CP069563_1_3973 (can also be spontaneous) | -